AGORA2 Staphylococcus aureus M0374: Pyrimidine synthesis
Organism: Staphylococcus aureus M0374
23 reactions and 14 genes.

- 2 ATP + L-glutamine + H2O + Bicarbonate => 2 ADP + Carbamoyl phosphate + L-glutamate + 2 H+ + phosphate in the cytosol. Carbamoyl-Phosphate Synthase (Glutamine-Hydrolysing) (EC 6.3.5.5), encoded by 1158527.3.287_4.peg or 1158527.3.288_1.peg.
- L-aspartate + Carbamoyl phosphate => N-Carbamoyl-L-aspartate + H+ + phosphate in the cytosol. aspartate carbamoyltransferase (EC 2.1.3.2), encoded by 1158527.3.285_5.peg.
- (S)-dihydroorotate + H2O <=> N-Carbamoyl-L-aspartate + H+ in the cytosol. Dihydroorotase (EC 3.5.2.3), encoded by 1158527.3.286_6.peg.
- ATP + L-glutamine + H2O + UTP => ADP + CTP + L-glutamate + 2 H+ + phosphate in the cytosol. CTP Synthase (Glutamine) (EC 6.3.4.2), encoded by 1158527.3.1264_19.peg.
- (S)-dihydroorotate + Ubiquinone-8 => Orotate + Ubiquinol-8 in the cytosol. dihydoorotic acid dehydrogenase (quinone8) (EC 1.3.5.2), encoded by 1158527.3.1721_12.peg.
- Orotate + 5-Phospho-alpha-D-ribose 1-diphosphate => Orotidine 5-phosphate + Diphosphate in the cytosol. Orotidine-5-phosphate pyrophosphate phosphoribosyltransferase (EC 2.4.2.10), encoded by 1158527.3.290_13.peg.
- H+ + Orotidine 5-phosphate => CO2 + UMP in the cytosol. Orotidine-5-Phosphate Decarboxylase (EC 4.1.1.23), encoded by 1158527.3.289_14.peg.
- (S)-dihydroorotate + Menaquinone 8 => Menaquinol 8 + Orotate in the cytosol. dihydroorotic acid (menaquinone-8) (EC 1.3.5.2), encoded by 1158527.3.1721_12.peg.
- ATP + Uridine => ADP + H+ + UMP in the cytosol. Uridine Kinase (ATP:Uridine) (EC 2.7.1.213, 2.7.1.48), encoded by UI3_RS07530.
- Cytidine + dCTP => CMP + dCDP + H+ in the cytosol. cytidine kinase (dCTP:Cytidine) (EC 2.7.1.48), encoded by UI3_RS07530.
- Cytidine + dUTP => CMP + dUDP + H+ in the cytosol. cytidine kinase (dUTP:Cytidine) (EC 2.7.1.48), encoded by UI3_RS07530.
- Cytidine + dATP => CMP + dADP + H+ in the cytosol. cytidine kinase (dATP:Cytidine) (EC 2.7.1.48), encoded by UI3_RS07530.
- Cytidine + dGTP => CMP + dGDP + H+ in the cytosol. cytidine kinase (dGTP:Cytidine) (EC 2.7.1.48), encoded by UI3_RS07530.
- Cytidine + dTTP => CMP + dTDP + H+ in the cytosol. cytidine kinase (dTTP:Cytidine) (EC 2.7.1.48), encoded by UI3_RS07530.
- GTP + Uridine => GDP + H+ + UMP in the cytosol. uridine kinase (GTP:Uridine) (EC 2.7.1.48), encoded by UI3_RS07530.
- ITP(3-) + Uridine => H+ + IDP(3-) + UMP in the cytosol. uridine kinase (ITP:Uridine) (EC 2.7.1.48), encoded by UI3_RS07530.
- Uridine + UTP => H+ + UDP + UMP in the cytosol. uridine kinase (UTP:Uridine) (EC 2.7.1.48), encoded by UI3_RS07530.
- dCTP + Uridine => dCDP + H+ + UMP in the cytosol. uridine kinase (dCTP:Uridine) (EC 2.7.1.48), encoded by UI3_RS07530.
- dUTP + Uridine => dUDP + H+ + UMP in the cytosol. uridine kinase (dUTP:Uridine) (EC 2.7.1.48), encoded by UI3_RS07530.
- dATP + Uridine => dADP + H+ + UMP in the cytosol. uridine kinase (dATP:Uridine) (EC 2.7.1.48), encoded by UI3_RS07530.
- dGTP + Uridine => dGDP + H+ + UMP in the cytosol. uridine kinase (dGTP:Uridine) (EC 2.7.1.48), encoded by UI3_RS07530.
- dTTP + Uridine => dTDP + H+ + UMP in the cytosol. uridine kinase (dTTP:Uridine) (EC 2.7.1.48), encoded by UI3_RS07530.
- alpha-D-Ribose 5-phosphate + uracil <=> H2O + Pseudouridine 5-phosphate in the cytosol. yUMP synthetase (EC 4.2.1.70), encoded by (UI3_RS10920 and UI3_RS05875) or (UI3_RS08210 and unknown genes and UI3_RS06955 and UI3_RS05505 and unknown gene).